Cardiolipin Biosynthesis CL(20:3(11Z,14Z,17Z)/22:5(4Z,7Z,10Z,13Z,16Z)/18:2(9Z,12Z)/16:0) (SMP0340212)

Organism: Mus musculus
Category: Metabolite Pathway / Metabolic

Summary
Cardiolipin (CL) is an important component of the inner mitochondrial membrane where it constitutes about 20% of the total lipid composition. It is essential for the optimal function of numerous enzymes that are involved in mitochondrial energy metabolism (Wikipedia). Cardiolipin biosynthesis occurs mainly in the mitochondria, but there also exists an alternative synthesis route for CDP-diacylglycerol that takes place in the endoplasmic reticulum. This second route may supplement this pathway. All membrane-localized enzymes are coloured dark green in the image. First, dihydroxyacetone phosphate (or glycerone phosphate) from glycolysis is used by the cytosolic enzyme glycerol-3-phosphate dehydrogenase [NAD(+)] to synthesize sn-glycerol 3-phosphate. Second, the mitochondrial outer membrane enzyme glycerol-3-phosphate acyltransferase esterifies an acyl-group to the sn-1 position of sn-glycerol 3-phosphate to form 1-acyl-sn-glycerol 3-phosphate (lysophosphatidic acid or LPA). Third, the enzyme 1-acyl-sn-glycerol-3-phosphate acyltransferase converts LPA into phosphatidic acid (PA or 1,2-diacyl-sn-glycerol 3-phosphate) by esterifying an acyl-group to the sn-2 position of the glycerol backbone. PA is then transferred to the inner mitochondrial membrane to continue cardiolipin synthesis. Fourth, magnesium-dependent phosphatidate cytidylyltransferase catalyzes the conversion of PA into CDP-diacylglycerol. Fifth, CDP-diacylglycerol--glycerol-3-phosphate 3-phosphatidyltransferase synthesizes phosphatidylglycerophosphate (PGP). Sixth, phosphatidylglycerophosphatase and protein-tyrosine phosphatase dephosphorylates PGP to form phosphatidylglycerol (PG). Last, cardiolipin synthase catalyzes the synthesis of cardiolipin by transferring a phosphatidyl group from a second CDP-diacylglycerol to PG. It requires a divalent metal cation cofactor.

Proteins
Glycerol-3-phosphate dehydrogenase [NAD(+)], cytoplasmic (Gpd1, P13707); Glycerol-3-phosphate dehydrogenase [NAD(+)], cytoplasmic (Gpd1, Q5DTS5); 1-Acyl-sn-glycerol-3-phosphate acyltransferase epsilon (Agpat5, Q9D1E8); 1-acyl-sn-glycerol-3-phosphate acyltransferase epsilon (Agpat5, Q8CGN6); Phosphatidate cytidylyltransferase 2 (Cds2, Q99L43); Phosphatidate cytidylyltransferase 2 (Cds2, Q6NSU1); CDP-diacylglycerol--glycerol-3-phosphate 3-phosphatidyltransferase, mitochondrial (Pgs1, Q8BHF7); CDP-diacylglycerol--glycerol-3-phosphate 3-phosphatidyltransferase, mitochondrial (Pgs1, Q8R4R7); Phosphatidylglycerophosphatase and protein-tyrosine phosphatase 1 (Ptpmt1, Q66GT5); Phosphatidylglycerophosphatase and protein-tyrosine phosphatase 1 (Ptpmt1, Q9D622); Glycerol-3-phosphate acyltransferase; Cardiolipin synthase

Genes in the diagram
Gpam, Crls1

Metabolites
CDP-DG(18:2(9Z,12Z)/16:0); Coenzyme A; Cytidine monophosphate; Cytidine triphosphate; Dihydroxyacetone phosphate; Eicosatrienoyl-CoA; Glycerol 3-phosphate; Hydrogen Ion; NAD; NADH; Osbondoyl-CoA; PG(16:0/16:0); Phosphate; Pyrophosphate; Water

Reactions among these elements
1. Dihydroxyacetone phosphate + NADH => Glycerol 3-phosphate + NAD; enzyme: Glycerol-3-phosphate dehydrogenase [NAD(+)], cytoplasmic (Gpd1)

References
PMID 3027100, PMID 3755721, PMID 3015943, PMID 1721057, PMID 16682971, PMID 16141072